Pentose phosphate pathway in an organism or community that the file does not name
Subsystem of Scybalousia_sp900543675_corn_gapFilled_adapted (ParkinsonLab/Chicken_microbiome), a genome-scale metabolic model of an organism or community that the file does not name. It holds 5 reactions.
The model file names no subsystems; reactions are grouped by the subsystem or pathway that their identifiers have in BiGG, VMH, KEGG or MetaCyc, so a group may be only a fragment of its pathway.

1. ATP:D-ribose-5-phosphate diphosphotransferase (rxn15108_c0), EC 2.7.6.1
   ATP + alpha-D-Ribose 5-phosphate → H+ + AMP + PRPP  (cytosol)

2. D-ribose-5-phosphate aldose-ketose-isomerase (rxn15114_c0), EC 5.3.1.6
   alpha-D-Ribose 5-phosphate ⇌ D-Ribulose5-phosphate  (cytosol)

3. D-Ribulose-5-phosphate 3-epimerase (rxn01116_c0), EC 5.1.3.1
   D-Ribulose5-phosphate ⇌ D-Xylulose5-phosphate  (cytosol)
   KEGG R01529; MetaNetX MNXR104083

4. D-Fructose 6-phosphate:D-glyceraldehyde-3-phosphate glycolaldehyde transferase (rxn27536_c0), EC 2.2.1.1
   D-Xylulose5-phosphate + D-Erythrose4-phosphate ⇌ Glyceraldehyde3-phosphate + 6-O-phosphonato-beta-D-fructofuranose  (cytosol)

5. sedoheptulose-7-phosphate:D-glyceraldehyde-3-phosphate glyceronetransferase (rxn01333_c0), EC 2.2.1.2
   Glyceraldehyde3-phosphate + Sedoheptulose7-phosphate ⇌ D-fructose-6-phosphate + D-Erythrose4-phosphate  (cytosol)
   KEGG R08575; MetaNetX MNXR112107